One subsystem of Lachnobacterium_bovis_C6A12_[LacbovC6A12_FD]-draft (thh32/MiMiC2), a genome-scale metabolic model of Lachnobacterium bovis C6A12: 7 reactions and 1 gene.

1. L-Aspartate:2-oxoglutarate aminotransferase, EC 2.6.1.1
   2-Oxoglutarate + L-Aspartate ⇌ L-Glutamate + Oxaloacetate  (cytosol)
   Genes: scaffold00014_44365_43208

2. L-Phenylalanine:2-oxoglutarate aminotransferase, EC 2.6.1.1, 2.6.1.57, 2.6.1.27
   2-Oxoglutarate + L-Phenylalanine ⇌ L-Glutamate + Phenylpyruvate  (cytosol)
   Genes: scaffold00014_44365_43208

3. L-Tyrosine:2-oxoglutarate aminotransferase, EC 2.6.1.1
   2-Oxoglutarate + L-Tyrosine ⇌ L-Glutamate + p-hydroxyphenylpyruvate  (cytosol)
   Genes: scaffold00014_44365_43208

4. L-Cysteine:2-oxoglutarate aminotransferase, EC 2.6.1.1
   2-Oxoglutarate + L-Cysteine ⇌ L-Glutamate + Mercaptopyruvate  (cytosol)
   Genes: scaffold00014_44365_43208

5. L-Cysteate:2-oxoglutarate aminotransferase, EC 2.6.1.1
   2-Oxoglutarate + L-Cysteate ⇌ L-Glutamate + 3-Sulfopyruvate  (cytosol)
   Genes: scaffold00014_44365_43208

6. 3-Sulfino-L-alanine:2-oxoglutarate aminotransferase, EC 2.6.1.1
   2-Oxoglutarate + 3-Sulfinoalanine ⇌ L-Glutamate + 3-Sulfinopyruvate  (cytosol)
   Genes: scaffold00014_44365_43208

7. L-erythro-4-Hydroxyglutamate:2-oxoglutarate aminotransferase, EC 2.6.1.1
   2-Oxoglutarate + (2S,4R)-2-amino-4-hydroxypentanedioate ⇌ L-Glutamate + (2R)-2-hydroxy-4-oxopentanedioate  (cytosol)
   Genes: scaffold00014_44365_43208

Subsystem: L-asparagine degradation III (mammalian)